# Cardiolipin Biosynthesis CL(a-13:0/i-18:0/i-15:0/a-21:0) (SMP0047355, PW048261)

Organism: Homo sapiens
Category: Disease

## Summary
Cardiolipin (CL) is an important component of the inner mitochondrial membrane where it constitutes about 20% of the total lipid composition. It is essential for the optimal function of numerous enzymes that are involved in mitochondrial energy metabolism. (Wikipedia) Cardiolipin biosynthesis occurs mainly in the mitochondria, but there also exists an alternative synthesis route for CDP-diacylglycerol that takes place in the endoplasmic reticulum. This second route may supplement this pathway. All membrane-localized enzymes are coloured dark green in the image. First, dihydroxyacetone phosphate (or glycerone phosphate) from glycolysis is used by the cytosolic enzyme glycerol-3-phosphate dehydrogenase [NAD(+)] to synthesize sn-glycerol 3-phosphate. Second, the mitochondrial outer membrane enzyme glycerol-3-phosphate acyltransferase esterifies an acyl-group to the sn-1 position of sn-glycerol 3-phosphate to form 1-acyl-sn-glycerol 3-phosphate (lysophosphatidic acid or LPA). Third, the enzyme 1-acyl-sn-glycerol-3-phosphate acyltransferase converts LPA into phosphatidic acid (PA or 1,2-diacyl-sn-glycerol 3-phosphate) by esterifying an acyl-group to the sn-2 position of the glycerol backbone. PA is then transferred to the inner mitochondrial membrane to continue cardiolipin synthesis. Fourth, magnesium-dependent phosphatidate cytidylyltransferase catalyzes the conversion of PA into CDP-diacylglycerol. Fifth, CDP-diacylglycerol--glycerol-3-phosphate 3-phosphatidyltransferase synthesizes phosphatidylglycerophosphate (PGP). Sixth, phosphatidylglycerophosphatase and protein-tyrosine phosphatase dephosphorylates PGP to form phosphatidylglycerol (PG). Last, cardiolipin synthase catalyzes the synthesis of cardiolipin by transferring a phosphatidyl group from a second CDP-diacylglycerol to PG. It requires a divalent metal cation cofactor. Newly synthesized cardiolipins undergo remodeling, a process carried out by the enzyme tafazzin. A mutated tafazzin gene disrupts this post-synthetic remodeling and causes Barth syndrome (BTHS), an X-linked human disease (PMID: 16973164). BTHS patients seem to lack acyl specificity and consequently, many potential cardiolipin species can exist (PMID: 16226238).

## Proteins
Phosphatidate cytidylyltransferase 2 (CDS2, O95674); Cardiolipin synthase (CRLS1, Q9UJA2); CDP-diacylglycerol--glycerol-3-phosphate 3-phosphatidyltransferase, mitochondrial (PGS1, Q32NB8); Glycerol-3-phosphate acyltransferase 1, mitochondrial (GPAM, Q9HCL2); Glycerol-3-phosphate dehydrogenase [NAD(+)], cytoplasmic (GPD1, P21695); Phosphatidylglycerophosphatase and protein-tyrosine phosphatase 1 (PTPMT1, Q8WUK0); 1-acyl-sn-glycerol-3-phosphate acyltransferase epsilon (AGPAT5, Q9NUQ2)

## Metabolites
Anteisotridecanoyl-CoA; CDP-DG(a-13:0/i-18:0); CDP-DG(i-15:0/a-21:0); CL(a-13:0/i-18:0/i-15:0/a-21:0); Coenzyme A; Cytidine monophosphate; Cytidine triphosphate; Dihydroxyacetone phosphate; Glycerol 3-phosphate; Hydrogen Ion; Isooctadecanoyl-CoA; LPA(a-13:0/0:0); NAD; NADH; PA(a-13:0/i-18:0); PG(a-13:0/i-18:0); PGP(a-13:0/i-18:0); Phosphate; Pyrophosphate; Water

## Reactions
1. NADH + Dihydroxyacetone phosphate + Hydrogen Ion => NAD + Glycerol 3-phosphate; catalysed by Glycerol-3-phosphate dehydrogenase [NAD(+)], cytoplasmic (GPD1)
2. Anteisotridecanoyl-CoA + Glycerol 3-phosphate => Coenzyme A + LPA(a-13:0/0:0); catalysed by Glycerol-3-phosphate acyltransferase 1, mitochondrial (GPAM)
3. Isooctadecanoyl-CoA + LPA(a-13:0/0:0) => Coenzyme A + PA(a-13:0/i-18:0); catalysed by 1-acyl-sn-glycerol-3-phosphate acyltransferase epsilon (AGPAT5)
4. Cytidine triphosphate + PA(a-13:0/i-18:0) => CDP-DG(a-13:0/i-18:0) + Pyrophosphate; catalysed by Phosphatidate cytidylyltransferase 2 (CDS2); EC 2.7.7.41
5. CDP-DG(a-13:0/i-18:0) + Glycerol 3-phosphate => Cytidine monophosphate + PGP(a-13:0/i-18:0); catalysed by CDP-diacylglycerol--glycerol-3-phosphate 3-phosphatidyltransferase, mitochondrial (PGS1); EC 2.7.8.5
6. Water + PGP(a-13:0/i-18:0) => PG(a-13:0/i-18:0) + Phosphate; catalysed by Phosphatidylglycerophosphatase and protein-tyrosine phosphatase 1 (PTPMT1)
7. PG(a-13:0/i-18:0) + CDP-DG(i-15:0/a-21:0) => Cytidine monophosphate + CL(a-13:0/i-18:0/i-15:0/a-21:0); catalysed by Cardiolipin synthase (CRLS1)

## Linked pathways
Glycolysis via Dihydroxyacetone phosphate

## References
PMID 16678169, PMID 21173190, PMID 22409430, PMID 18238778, PMID 16460752, PMID 24549054, PMID 7772607, PMID 14702039, PMID 17974005